One subsystem of AGORA2 Salmonella enterica subsp enterica serovar Agona str 69 H 06, a genome-scale metabolic model of Salmonella enterica subsp enterica serovar Agona str 69 H 06, version 2.01: 17 reactions and 23 genes.

- 5-amino-1-(5-phospho-D-ribosyl)imidazole-4-carboxylate + H+ => 5-amino-1-(5-phospho-D-ribosyl)imidazole + CO2 in the cytosol. 5aizc decarboxylase (EC 4.1.1.21), encoded by (SA69_RS16710 and SA69_RS16705) or SA69_RS16710 or SA69_RS16705.
- 5-Hydroxyisourate + H2O <=> 5-Hydroxy-2-oxo-4-ureido-2,5-dihydro-1H-imidazole-5-carboxylate + H+ in the cytosol. 5-Hydroxyisourate amidohydrolase, encoded by SA69_RS25220 or WP_000459942.1 or WP_000126601.1.
- Adenosine + H2O + H+ => Inosine + Ammonium in the cytosol. Adenosine Deaminase (EC 3.5.4.4), encoded by WP_000565565.1 or SA69_RS21605.
- Inosine + phosphate <=> Hypoxanthine + alpha-D-Ribose 1-phosphate in the cytosol. Purine-Nucleoside Phosphorylase (Inosine) (EC 2.4.2.1, 2.4.2.15), encoded by SA69_RS23530 or SA69_RS19780 or (WP_000224864.1 or WP_001119748.1).
- Deoxyinosine + phosphate <=> 2-Deoxy-D-ribose 1-phosphate + Hypoxanthine in the cytosol. Purine-Nucleoside Phosphorylase (Deoxyinosine) (EC 2.4.2.1, 2.4.2.4), encoded by SA69_RS23530 or SA69_RS19780 or (WP_001119748.1 or WP_000224864.1).
- 2-deoxyadenosine + phosphate <=> 2-Deoxy-D-ribose 1-phosphate + Adenine in the cytosol. Purine-Nucleoside Phosphorylase (Deoxyadenosine) (EC 2.4.2.1), encoded by SA69_RS23530 or SA69_RS19780 or (WP_001119748.1 or WP_000224864.1).
- Deoxyguanosine + phosphate <=> 2-Deoxy-D-ribose 1-phosphate + Guanine in the cytosol. Purine-Nucleoside Phosphorylase (Deoxyguanosine) (EC 2.4.2.1, 2.4.2.4), encoded by SA69_RS23530 or SA69_RS19780 or (WP_001119748.1 or WP_000224864.1).
- Guanine + H2O + H+ => Ammonium + Xanthine in the cytosol. Guanine Deaminase (EC 3.5.4.3), encoded by SA69_RS21605 or WP_000565565.1.
- Diphosphate + Xanthosine 5-phosphate <=> 5-Phospho-alpha-D-ribose 1-diphosphate + Xanthine in the cytosol. Xanthine phosphoribosyltransferase, reversible (EC 2.4.2.22, 2.4.2.8), encoded by SA69_RS15960 or SA69_RS08065 or WP_010835393.1.
- Guanosine + phosphate <=> Guanine + alpha-D-Ribose 1-phosphate in the cytosol. Purine-Nucleoside Phosphorylase (Guanosine) (EC 2.4.2.1, 2.4.2.15), encoded by SA69_RS23530 or SA69_RS19780 or (WP_001119748.1 or WP_000224864.1).
- Nebularine + phosphate <=> Purine + alpha-D-Ribose 1-phosphate in the cytosol. Purine nucleoside:orthophosphate ribosyltransferase, encoded by WP_000224864.1 or WP_001119748.1.
- Adenosine + H2O => Adenine + D-ribose in the cytosol. adenosine hydrolase (EC 3.2.2.8), encoded by SA69_RS23920.
- Allantoin + H2O => allantoate + H+ in the cytosol. allantoinase (EC 3.5.2.5), encoded by SA69_RS16760.
- allantoate + H2O <=> (-)-Ureidoglycolate + Urea in the cytosol. Allantoate amidinohydrolase (EC 3.5.3.4), encoded by WP_000195681.1.
- NAD+ + (-)-Ureidoglycolate => H+ + NADH + Oxalureate in the cytosol. ureidoglycolate dehydrogenase (EC 1.1.1.154), encoded by (WP_000104231.1 or SA69_RS16735 or WP_000703929.1) or (WP_000104231.1 or SA69_RS16735 or WP_000703929.1).
- NADP+ + (-)-Ureidoglycolate <=> H+ + NADPH + Oxalureate in the cytosol. (S)-urdglyc[c]:nad[c]P+ oxidoreductase (EC 1.1.1.154), encoded by (WP_000104231.1 or SA69_RS16735 or WP_000703929.1) or (WP_000703929.1 or SA69_RS16735 or WP_000104231.1).
- H2O + IMP => Inosine + phosphate in the cytosol. 5-Nucleotidase (IMP) (EC 3.1.3.5, 3.1.3.99), encoded by SA69_RS16900 or SA69_RS23835 or SA69_RS21880.

Genes: SA69_RS16710, SA69_RS16705, SA69_RS25220, WP_000459942.1, WP_000126601.1, WP_000565565.1, SA69_RS21605, SA69_RS23920, WP_000195681.1, SA69_RS16760, SA69_RS16900, SA69_RS23835, SA69_RS21880, WP_000224864.1, WP_001119748.1, SA69_RS23530, SA69_RS19780, WP_000104231.1, SA69_RS16735, WP_000703929.1, SA69_RS15960, SA69_RS08065, WP_010835393.1

Subsystem: Purine catabolism